Gut microbiome atlas model msp_0104: genome-scale metabolic model of Emergencia timonensis (metagenomic species pangenome msp_0104)
An automatically built model of a metagenomic species pangenome from the Human Gut Microbiome Atlas. It has no gene rules.

The model has 1739 reactions, 1692 metabolites and 0 genes. Metabolites by compartment: cytosol 1538, boundary 153, extracellularC 1.
The model file names no subsystems; reactions are grouped by the subsystem or pathway that their identifiers have in BiGG, VMH, KEGG or MetaCyc, so a group may be only a fragment of its pathway.

Subsystems (reactions, genes):
- Reactions with no subsystem: 488, 0
- Transport: 164, 0
- Exchange and demand reactions: 144, 0
- Purine metabolism: 63, 0
- Pyrimidine metabolism: 54, 0
- Porphyrin and chlorophyll metabolism: 42, 0
- Fatty acid biosynthesis: 40, 0
- Arginine and proline metabolism: 29, 0
- Cysteine and methionine metabolism: 26, 0
- Glycolysis / Gluconeogenesis: 24, 0
- Nicotinate and nicotinamide metabolism: 22, 0
- Glycine, serine and threonine metabolism: 22, 0
- Alanine, aspartate and glutamate metabolism: 21, 0
- Valine, leucine and isoleucine degradation: 20, 0
- Glycerophospholipid metabolism: 18, 0
- Aminoacyl-tRNA biosynthesis: 18, 0
- Terpenoid backbone biosynthesis: 16, 0
- Propanoate metabolism: 15, 0
- One carbon pool by folate: 15, 0
- Amino sugar and nucleotide sugar metabolism: 14, 0
- Lysine biosynthesis: 14, 0
- Tryptophan metabolism: 14, 0
- Valine, leucine and isoleucine biosynthesis: 14, 0
- Pentose phosphate pathway: 14, 0
- Histidine metabolism: 14, 0
- Phenylalanine, tyrosine and tryptophan biosynthesis: 13, 0
- Glycerolipid metabolism: 13, 0
- Butanoate metabolism: 13, 0
- Drug metabolism - other enzymes: 13, 0
- Pantothenate and CoA biosynthesis: 12, 0
- Starch and sucrose metabolism: 12, 0
- Pyruvate metabolism: 12, 0
- Phenylalanine metabolism: 11, 0
- Thiamine metabolism: 11, 0
- Riboflavin metabolism: 10, 0
- Fatty Acid Degradation: 10, 0
- Folate biosynthesis: 10, 0
- Ubiquinone and other terpenoid-quinone biosynthesis: 10, 0
- Tyrosine metabolism: 10, 0
- Lysine degradation: 9, 0
- Primary bile acid biosynthesis: 9, 0
- Benzoate degradation: 8, 0
- Methane metabolism: 8, 0
- Glyoxylate and dicarboxylate metabolism: 8, 0
- Fructose and mannose metabolism: 8, 0
- Peptidoglycan biosynthesis: 8, 0
- Pentose and glucuronate interconversions: 7, 0
- Citrate cycle (TCA cycle): 7, 0
- Fatty acid elongation: 7, 0
- Aminobenzoate degradation: 7, 0
- beta-Alanine metabolism: 6, 0
- Biosynthesis of unsaturated fatty acids: 6, 0
- alpha-Linolenic acid metabolism: 6, 0
- Glutathione metabolism: 5, 0
- Nitrogen metabolism: 5, 0
- Sulfur metabolism: 5, 0
- Cyanoamino acid metabolism: 5, 0
- Galactose metabolism: 5, 0
- Chloroalkane and chloroalkene degradation: 5, 0
- Vitamin B6 metabolism: 4, 0
- D-Glutamine and D-glutamate metabolism: 4, 0
- Streptomycin biosynthesis: 4, 0
- L-idonate degradation: 4, 0
- Ascorbate and aldarate metabolism: 4, 0
- Steroid hormone biosynthesis: 4, 0
- Carbon fixation in photosynthetic organisms: 3, 0
- Taurine and hypotaurine metabolism: 3, 0
- Synthesis and degradation of ketone bodies: 3, 0
- Phosphonate and phosphinate metabolism: 3, 0
- Sphingolipid metabolism: 3, 0
- Selenocompound metabolism: 3, 0
- Nitrotoluene degradation: 3, 0
- Geraniol degradation: 3, 0
- D-Alanine metabolism: 2, 0
- Biotin metabolism: 2, 0
- Inositol phosphate metabolism: 2, 0
- 4-hydroxyphenylacetate degradation: 2, 0
- D-Arginine and D-ornithine metabolism: 2, 0
- Toluene degradation: 2, 0
- Phenylpropanoid biosynthesis: 2, 0
- Xylene degradation: 2, 0
- Styrene degradation: 2, 0
- Butirosin and neomycin biosynthesis: 2, 0
- Naphthalene degradation: 2, 0
- adenosylcobalamin biosynthesis II (aerobic): 2, 0
- glycine betaine biosynthesis IV (from glycine): 2, 0
- Ether lipid metabolism: 2, 0
- Lipoic acid metabolism: 2, 0
- superpathway of fatty acid biosynthesis II (plant): 2, 0
- (aminomethyl)phosphonate degradation: 1, 0
- nylon-6 oligomer degradation: 1, 0
- pyruvate fermentation to acetate and lactate I: 1, 0
- superpathway of chorismate metabolism: 1, 0
- S-methyl-5-thio-alpha-D-ribose 1-phosphate degradation II: 1, 0
- glycerol degradation V: 1, 0
- succinoglycan biosynthesis: 1, 0
- sedoheptulose bisphosphate bypass: 1, 0
- L-lysine biosynthesis I: 1, 0
- C5-Branched dibasic acid metabolism: 1, 0
- phenylmercury acetate degradation: 1, 0
- superpathway of seleno-compound metabolism: 1, 0
- lactose degradation II: 1, 0
- Ethylbenzene degradation: 1, 0
- acetyl-CoA fermentation to butanoate II: 1, 0
- Limonene and pinene degradation: 1, 0
- Biosynthesis of ansamycins: 1, 0
- Biosynthesis of vancomycin group antibiotics: 1, 0
- Bisphenol degradation: 1, 0
- Caprolactam degradation: 1, 0
- Carotenoid biosynthesis: 1, 0
- oxalate degradation II: 1, 0
- L-tyrosine degradation IV (to 4-methylphenol): 1, 0
- long-chain fatty acid activation: 1, 0
- N-Glycan biosynthesis: 1, 0
- Glycosphingolipid biosynthesis - ganglio series: 1, 0
- Penicillin and cephalosporin biosynthesis: 1, 0
- UREA CYCLE: 1, 0
- vancomycin resistance I: 1, 0
- enterobacterial common antigen biosynthesis: 1, 0
- superpathway of cytosolic glycolysis (plants), pyruvate dehydrogenase and TCA cycle: 1, 0
- superpathway of branched chain amino acid biosynthesis: 1, 0
- spermine and spermidine degradation I: 1, 0
- superpathway of phospholipid biosynthesis I (bacteria): 1, 0
- fructoselysine and psicoselysine degradation: 1, 0
- Drug metabolism - cytochrome P450: 1, 0
- sulfide oxidation III (persulfide dioxygenase): 1, 0
- ketogluconate metabolism: 1, 0
- ATP biosynthesis: 1, 0
- L-leucine degradation I: 1, 0

Biomass reaction Biomass_Bacteria: 54.613 H2O + 59.98 ATP + 0.001787 NAD + 4.5e-05 NADH + 0.000335 NADPH + 0.000112 NADP + 0.000168 CoA + 0.01128 NH3 + 0.000223 FAD + 0.000223 Pyridoxal phosphate + 0.000223 S-Adenosyl-L-methionine + 0.000279 Acetyl-CoA + 0.2557 L-Glutamate + 0.000223 Heme + 0.003008 Mn2+ + 0.5953 Glycine + 0.003008 Zn2+ + 0.4991 L-Alanine + 0.2091 GTP + 0.3334 L-Lysine + 0.2342 L-Aspartate + 0.000223 GSH + 0.00376 Sulfate + 0.2874 L-Arginine + 0.1298 CTP + 0.2557 L-Glutamine + 0.2097 L-Serine + 0.000223 TPP + 0.003008 Cu2+ + 0.1493 L-Methionine + 0.1401 UTP + 0.004512 Ca2+ + 0.05523 L-Tryptophan + 0.18 L-Phenylalanine + 0.134 L-Tyrosine + 3.1e-05 Malonyl-CoA + 9.8e-05 Succinyl-CoA + 0.08899 L-Cysteine + 0.000223 Tetrahydrofolate + 0.004512 Cl- + 0.4378 L-Leucine + 0.02481 dATP + 0.03327 Putrescine + 0.0921 L-Histidine + 0.000223 5-10-Methylenetetrahydrofolate + 0.2148 L-Proline + 0.2342 L-Asparagine + 0.003008 Co2+ + 0.4119 L-Valine + 0.2465 L-Threonine + 0.000223 10-Formyltetrahydrofolate + 0.000223 Chorismate + 0.000223 Riboflavin + 0.02561 dGTP + 0.007519 Mg + 0.006744 Spermidine + 0.2823 L-Isoleucine + 0.000223 5-Methyltetrahydrofolate + 0.02561 dCTP + 0.02481 TTP + 0.000223 Siroheme + 5.5e-05 Bactoprenyl diphosphate + 0.006767 Fe2+ + 0.006767 fe3 + 0.001345 two linked disacharide tripeptide murein units (uncrosslinked, middle of chain) + 0.000605 two disacharide linked murein units, tripeptide crosslinked tetrapeptide (A2pm->D-ala) (middle of chain) + 0.005381 two linked disacharide tetrapeptide murein units (uncrosslinked, middle of chain) + 0.005448 two disacharide linked murein units, tetrapeptide corsslinked tetrapeptide (A2pm->D-ala) (middle of chain) + 0.000673 three disacharide linked murein units (tetrapeptide crosslinked tetrapeptide (A2pm->D-ala) & tetrapeptide corsslinked tetrapeptide (A2pm->D-ala)) (middle of chain) => 59.81 ADP + 58.8062 Phosphate + 0.7498 PPi + 59.81 H+ + Biomass